SRR9205695.asm1 (Gibbons-Lab/2021_microbiome_course_data): Folate biosynthesis
Organism: an organism or community that the file does not name
6 reactions and 3 genes.
The model file names no subsystems; reactions are grouped by the subsystem or pathway that their identifiers have in BiGG, VMH, KEGG or MetaCyc, so a group may be only a fragment of its pathway.

1. Dihydrofolate:NAD+ oxidoreductase (DHFOR), EC 1.5.1.3
   Folate + H+ + Nicotinamide adenine dinucleotide - reduced -> 7,8-Dihydrofolate + Nicotinamide adenine dinucleotide  (cytosol)
   Genes: k141_4_133 or k141_4_134

2. Dihydroneopterin aldolase (DHNPA)
   Dihydroneopterin -> 2 Amino 4 hydroxy 6 hydroxymethyl 7 8 dihydropteridine + Glycolaldehyde  (cytosol)

3. Dihydropteroate synthase (DHPS)
   2 Amino 4 hydroxy 6 hydroxymethyl 7 8 dihydropteridine + 4-Aminobenzoate -> Dihydropteroate + H2O  (cytosol)
   Genes: k141_26_65

4. PABB, EC 2.6.1.85
   Chorismate + Ammonium -> 4-amino-4-deoxychorismate + H2O  (cytosol)

5. 5,6,7,8-Tetrahydrofolate:NAD+ oxidoreductase (THFOR1), EC 1.5.1.3
   Folate + 2 H+ + 2 Nicotinamide adenine dinucleotide - reduced -> 2 Nicotinamide adenine dinucleotide + 5,6,7,8-Tetrahydrofolate  (cytosol)
   Genes: k141_4_133 or k141_4_134

6. 5,6,7,8-Tetrahydrofolate:NADP+ oxidoreductase (THFOR2), EC 1.5.1.3
   Folate + 2 H+ + 2 Nicotinamide adenine dinucleotide phosphate - reduced -> 2 Nicotinamide adenine dinucleotide phosphate + 5,6,7,8-Tetrahydrofolate  (cytosol)
   Genes: k141_4_133 or k141_4_134

Genes: k141_4_133, k141_4_134, k141_26_65